Cardiolipin Biosynthesis CL(a-13:0/i-18:0/i-19:0/i-17:0)[rac] (SMP0522736)

Organism: Mus musculus
Category: Metabolite Pathway / Metabolic

Summary:
Cardiolipin (CL) is an important component of the inner mitochondrial membrane where it constitutes about 20% of the total lipid composition. It is essential for the optimal function of numerous enzymes that are involved in mitochondrial energy metabolism (Wikipedia). Cardiolipin biosynthesis occurs mainly in the mitochondria, but there also exists an alternative synthesis route for CDP-diacylglycerol that takes place in the endoplasmic reticulum. This second route may supplement this pathway. All membrane-localized enzymes are coloured dark green in the image. First, dihydroxyacetone phosphate (or glycerone phosphate) from glycolysis is used by the cytosolic enzyme glycerol-3-phosphate dehydrogenase [NAD(+)] to synthesize sn-glycerol 3-phosphate. Second, the mitochondrial outer membrane enzyme glycerol-3-phosphate acyltransferase esterifies an acyl-group to the sn-1 position of sn-glycerol 3-phosphate to form 1-acyl-sn-glycerol 3-phosphate (lysophosphatidic acid or LPA). Third, the enzyme 1-acyl-sn-glycerol-3-phosphate acyltransferase converts LPA into phosphatidic acid (PA or 1,2-diacyl-sn-glycerol 3-phosphate) by esterifying an acyl-group to the sn-2 position of the glycerol backbone. PA is then transferred to the inner mitochondrial membrane to continue cardiolipin synthesis. Fourth, magnesium-dependent phosphatidate cytidylyltransferase catalyzes the conversion of PA into CDP-diacylglycerol. Fifth, CDP-diacylglycerol--glycerol-3-phosphate 3-phosphatidyltransferase synthesizes phosphatidylglycerophosphate (PGP). Sixth, phosphatidylglycerophosphatase and protein-tyrosine phosphatase dephosphorylates PGP to form phosphatidylglycerol (PG). Last, cardiolipin synthase catalyzes the synthesis of cardiolipin by transferring a phosphatidyl group from a second CDP-diacylglycerol to PG. It requires a divalent metal cation cofactor.

References:
PMID 3027100, PMID 3755721, PMID 3015943, PMID 1721057, PMID 16682971, PMID 16141072